EMBL GEMs Micromonospora aurantiaca ATCC 27029: Purine and Pyrimidine Biosynthesis
Organism: Micromonospora aurantiaca ATCC 27029
22 reactions and 26 genes.
The model file names no subsystems; reactions are grouped by the subsystem or pathway that their identifiers have in BiGG, VMH, KEGG or MetaCyc, so a group may be only a fragment of its pathway.

reaction | equation | compartment | EC | gene rule | PMID
ADSS: Adenylosuccinate synthase | L-Aspartate + GTP + IMP -> N6-(1,2-Dicarboxyethyl)-AMP + GDP + 2 H+ + Phosphate | cytosol | 6.3.4.4 | WP_013283399.1 or WP_013283408.1 | -
ADSL1r: Adenylsuccinate lyase | N6-(1,2-Dicarboxyethyl)-AMP <-> AMP + Fumarate | cytosol | 4.3.2.2 | WP_013283417.1 | -
ADSL2r: Adenylosuccinate lyase | (S)-2-[5-Amino-1-(5-phospho-D-ribosyl)imidazole-4-carboxamido]succinate <-> 5-Amino-1-(5-Phospho-D-ribosyl)imidazole-4-carboxamide + Fumarate | cytosol | 4.3.2.2 | WP_013283417.1 | -
AICART: Phosphoribosylaminoimidazolecarboxamide formyltransferase | 10-Formyltetrahydrofolate + 5-Amino-1-(5-Phospho-D-ribosyl)imidazole-4-carboxamide <-> 5-Formamido-1-(5-phospho-D-ribosyl)imidazole-4-carboxamide + 5,6,7,8-Tetrahydrofolate | cytosol | 2.1.2.3 | WP_013288507.1 | -
IMPC: IMP cyclohydrolase | H2O + IMP <-> 5-Formamido-1-(5-phospho-D-ribosyl)imidazole-4-carboxamide | cytosol | 3.5.4.10 | WP_013288507.1 | -
GARFT: Phosphoribosylglycinamide formyltransferase | 10-Formyltetrahydrofolate + N1-(5-Phospho-D-ribosyl)glycinamide <-> N2-Formyl-N1-(5-phospho-D-ribosyl)glycinamide + H+ + 5,6,7,8-Tetrahydrofolate | cytosol | 2.1.2.2 | WP_013288508.1 | -
PRFGS: Phosphoribosylformylglycinamidine synthase | ATP + N2-Formyl-N1-(5-phospho-D-ribosyl)glycinamide + L-Glutamine + H2O -> ADP + 2-(Formamido)-N1-(5-phospho-D-ribosyl)acetamidine + L-Glutamate + H+ + Phosphate | cytosol | 6.3.5.3 | WP_013283421.1 and WP_013283422.1 | -
PRAIS: Phosphoribosylaminoimidazole synthase | ATP + 2-(Formamido)-N1-(5-phospho-D-ribosyl)acetamidine -> ADP + 5-amino-1-(5-phospho-D-ribosyl)imidazole + 2 H+ + Phosphate | cytosol | 6.3.3.1 | WP_013283426.1 | -
ASPCT: Aspartate carbamoyltransferase | L-Aspartate + Carbamoyl phosphate -> N-Carbamoyl-L-aspartate + H+ + Phosphate | cytosol | 2.1.3.2 | WP_013285507.1 | -
DHORTS: Dihydroorotase | (S)-Dihydroorotate + H2O <-> N-Carbamoyl-L-aspartate + H+ | cytosol | 3.5.2.3 | WP_013285508.1 | -
CTPS2: CTP synthase (glutamine) | ATP + L-Glutamine + H2O + UTP -> ADP + CTP + L-Glutamate + 2 H+ + Phosphate | cytosol | 6.3.4.2 | WP_013285590.1 | -
DHORD2: Dihydoorotic acid dehydrogenase (quinone8) | (S)-Dihydroorotate + Ubiquinone-8 -> Orotate + Ubiquinol-8 | cytosol | - | WP_013285512.1 | -
ORPT: Orotate phosphoribosyltransferase | Orotidine 5'-phosphate + Diphosphate <-> Orotate + 5-Phospho-alpha-D-ribose 1-diphosphate | cytosol | 2.4.2.10 | WP_013283387.1 | -
GLUPRT: Glutamine phosphoribosyldiphosphate amidotransferase | L-Glutamine + H2O + 5-Phospho-alpha-D-ribose 1-diphosphate -> L-Glutamate + Diphosphate + 5-Phospho-beta-D-ribosylamine | cytosol | 2.4.2.14 | WP_013283425.1 or WP_013285716.1 or WP_013287580.1 | -
PRAGSr: Phosphoribosylglycinamide synthase | ATP + Glycine + 5-Phospho-beta-D-ribosylamine <-> ADP + N1-(5-Phospho-D-ribosyl)glycinamide + H+ + Phosphate | cytosol | 6.3.4.13 | WP_013283401.1 | -
DHORD5: Dihydroorotic acid (menaquinone-8) | (S)-Dihydroorotate + Menaquinone 8 -> Menaquinol 8 + Orotate | cytosol | - | WP_013285512.1 | -
DHORDi: Dihydoorotic acid dehydrogenase  irreversible | (S)-Dihydroorotate + O2 -> Hydrogen peroxide + Orotate | cytosol | 1.3.99.11 | WP_013285512.1 | -
IMPD: IMP dehydrogenase | H2O + IMP + NAD+ -> H+ + NADH + Xanthosine 5'-phosphate | cytosol | 1.1.1.205 | WP_013285941.1 or WP_013288135.1 or (WP_013284032.1 and WP_013288539.1 and WP_013288540.1) | -
GMPS: GMP synthase | ATP + Ammonium + Xanthosine 5'-phosphate -> AMP + GMP + 2 H+ + Diphosphate | cytosol | 6.3.5.2 | WP_013287755.1 | -
GMPS2: GMP synthase | ATP + L-Glutamine + H2O + Xanthosine 5'-phosphate -> AMP + L-Glutamate + GMP + 2 H+ + Diphosphate | cytosol | 6.3.5.2 | WP_013287755.1 or WP_013288534.1 | -
OMPDC: Orotidine-5'-phosphate decarboxylase | H+ + Orotidine 5'-phosphate -> CO2 + UMP | cytosol | 4.1.1.23 | WP_013285514.1 | -
PRASCSi: Phosphoribosylaminoimidazolesuccinocarboxamide synthase | 5-amino-1-(5-phospho-D-ribosyl)imidazole-4-carboxylate + L-Aspartate + ATP -> (S)-2-[5-Amino-1-(5-phospho-D-ribosyl)imidazole-4-carboxamido]succinate + ADP + H+ + Phosphate | cytosol | 6.3.2.6 | WP_013288390.1 | -

Genes: WP_013283417.1, WP_013283399.1, WP_013283408.1, WP_013288507.1, WP_013285507.1, WP_013285590.1, WP_013285512.1, WP_013285508.1, WP_013288508.1, WP_013283425.1, WP_013285716.1, WP_013287580.1, WP_013287755.1, WP_013288534.1, WP_013285941.1, WP_013288135.1, WP_013284032.1, WP_013288539.1, WP_013288540.1, WP_013285514.1, WP_013283387.1, WP_013283401.1, WP_013283426.1, WP_013288390.1, WP_013283421.1, WP_013283422.1